Cholesterol biosynthesis 2 in Homo sapiens
Subsystem of blankName (saracardoso/Metabolic_Models), a genome-scale metabolic model of Homo sapiens. It holds 4 reactions and 3 genes.

1. MAR01533, EC 1.3.1.72
   5alpha-cholesta-7,24-dien-3beta-ol + H+ + NADPH -> lathosterol + NADP+  (cytosol)
   Genes: DHCR24
   Evidence: PMID 7946524

2. MAR01557, EC 1.14.21.6
   H+ + lathosterol + NADH + O2 -> 2 H2O + NAD+ + provitamin D3  (cytosol)
   Genes: SC5D
   Evidence: PMID 11731337, 7946524

3. MAR01565, EC 1.3.1.21
   H+ + NADPH + provitamin D3 -> cholesterol + NADP+  (cytosol)
   Genes: DHCR7
   Evidence: PMID 15670717, 7946524, 9465114

4. MAR01558, EC 1.14.21.6
   H+ + lathosterol + NADPH + O2 -> 2 H2O + NADP+ + provitamin D3  (cytosol)
   Genes: SC5D
   Evidence: PMID 11731337, 7946524